Cell wall biosynthesis in Brevibacillus agri 5 2
Subsystem of AGORA2 Brevibacillus agri 5 2, a genome-scale metabolic model of Brevibacillus agri 5 2, version 2.01. It holds 65 reactions and 37 genes.

- CMP + 2 proton + Plasmenylethanolamine ⇌ 1-Alkenyl-2-acylglycerol + CDP-ethanolamine(1-) in the cytosol. R07384, encoded by g.240096.CDS.2157.
- N-Acetyl-beta-D-mannosaminyl-1,4-N-acetyl-D- glucosaminyldiphosphoundecaprenol + 45 CDPglycerol ⇌ 45 CMP + 45 proton + Prenol-45n teichoic acid in the cytosol. CDP-glycerol polyglycerophosphate glycerophosphotransferase, no gene assigned.
- 45 D-alanine + 45 ATP + Prenol-45n teichoic acid → 45 AMP + 45 Water + 45 Diphosphate + Prenol-45n teichoic acid-alanine substituted in the cytosol. D-alanine-polyphosphoribitol ligase, no gene assigned.
- Peptidoglycan polymer (n-1 subunits) + Prenol-45n teichoic acid-alanine substituted ⇌ glycerol teichoic acid (n=45), linked, D-ala substituted + Undecaprenyl phosphate in the cytosol. Teichoic acid D-alanine substituted export, no gene assigned.
- UDP-N-acetyl-alpha-D-glucosamine(2-) + Undecaprenyl phosphate → UMP + Undecaprenyl diphospho N-acetyl-glucosamine in the cytosol. UDP-N-acetylglucosamine:undecaprenylphosphate N-acetylglucosamine -1-phosphate transferase (EC 2.7.8.33), encoded by g.240096.CDS.582 or g.240096.CDS.4668 or g.240096.CDS.1966.
- Water + 30 UDP-N-acetyl-D-galactosamine(2-) + 30 UDPglucose ⇌ minor teichoic acid (acetylgalactosamine glucose phosphate, n=30) + 30 UDP + 30 UMP in the cytosol. Minor teichoic acid synthesis (n=30), no gene assigned.
- UDP-N-acetylmuramoyl-L-alanyl-gamma-D-glutamyl-L-lysyl-D-alanyl-D-alanine + Undecaprenyl phosphate → Undecaprenyl-diphospho-N-acetylmuramoyl-L-alanyl-gamma-D-glutamyl-L-lysyl-D-alanyl-D-alanine + UMP in the cytosol. phospho-N-acetylmuramoyl-pentapeptide-transferase (gamma-glutamate) (EC 2.7.8.13), encoded by g.240096.CDS.2157.
- Undecaprenyl-diphospho-N-acetylmuramoyl-L-alanyl-gamma-D-glutamyl-L-lysyl-D-alanyl-D-alanine + UDP-N-acetyl-alpha-D-glucosamine(2-) → proton + Undecaprenyl-diphospho-N-acetylmuramoyl-(N-acetylglucosamine)-L-alanyl-gamma-D-glutamyl-L-lysyl-D-alanyl-D-alanine + UDP in the cytosol. UDP-N-acetylglucosamine-N-acetylmuramyl-(pentapeptide)pyrophosphoryl-undecaprenol N-acetylglucosamine transferase (EC 2.4.1.227), encoded by g.240096.CDS.748 or g.240096.CDS.2638.
- ATP + Ammonium + Undecaprenyl-diphospho-N-acetylmuramoyl-(N-acetylglucosamine)-L-alanyl-gamma-D-glutamyl-L-lysyl-D-alanyl-D-alanine → ADP + proton + hydrogenphosphate + Undecaprenyl-diphospho-N-acetylmuramoyl-(N-acetylglucosamine)-L-alanyl-D-isoglutaminyl-L-lysyl-D-alanyl-D-alanine in the cytosol. glutamine synthetase (uaaGgla) (EC 6.3.1.2), encoded by g.240096.CDS.3704 or g.240096.CDS.2265.
- Undecaprenyl phosphate + UDP-N-acetylmuramoyl-L-alanyl-D-glutamyl-meso-2,6-diaminopimeloyl-D-alanyl-D-alanine → Undecaprenyl-diphospho-N-acetylmuramoyl-L-alanyl-D-glutamyl-meso-2,6-diaminopimeloyl-D-alanyl-D-alanine + UMP in the cytosol. phospho-N-acetylmuramoyl-pentapeptide-transferase (meso-2,6-diaminopimelate) (EC 2.7.8.13), encoded by g.240096.CDS.2157.
- UDP-N-acetyl-alpha-D-glucosamine(2-) + Undecaprenyl-diphospho-N-acetylmuramoyl-L-alanyl-D-glutamyl-meso-2,6-diaminopimeloyl-D-alanyl-D-alanine → proton + Undecaprenyl-diphospho-N-acetylmuramoyl-(N-acetylglucosamine)-L-ala-D-glu-meso-2,6-diaminopimeloyl-D-ala-D-ala + UDP in the cytosol. UDP-N-acetylglucosamine-N-acetylmuramyl-(pentapeptide)pyrophosphoryl-undecaprenol N-acetylglucosamine transferase (EC 2.4.1.227), encoded by g.240096.CDS.2638 or g.240096.CDS.748.
- ATP + Ammonium + Undecaprenyl-diphospho-N-acetylmuramoyl-(N-acetylglucosamine)-L-ala-D-glu-meso-2,6-diaminopimeloyl-D-ala-D-ala → ADP + proton + hydrogenphosphate + Undecaprenyl-diphospho-N-acetylmuramoyl-(N-acetylglucosamine)-L-alanyl-D-glutaminyl-meso-2,6-diaminopimeloyl-D-alanyl-D-alanine in the cytosol. glutamine synthetase (uaagmda) (EC 6.3.1.2), encoded by g.240096.CDS.2265 or g.240096.CDS.3704.
- Peptidoglycan polymer (n-1 subunits) + proton + Undecaprenyl-diphospho-N-acetylmuramoyl-(N-acetylglucosamine)-L-ala-D-glu-meso-2,6-diaminopimeloyl-D-ala-D-ala → Peptidoglycan polymer (n subunits) + Carbon dioxide + Undecaprenyl diphosphate in the cytosol. Peptidoglycan subunit synthesis, encoded by g.240096.CDS.158 or g.240096.CDS.534 or g.240096.CDS.402 or g.240096.CDS.4495.
- Water + Undecaprenyl diphosphate → proton + hydrogenphosphate + Undecaprenyl phosphate in the cytosol. undecaprenyl-diphosphatase (EC 3.6.1.27), encoded by g.240096.CDS.1961 or g.240096.CDS.2344.
- Peptidoglycan polymer (n-1 subunits) + Prenol-45n teichoic acid-glucose substituted ⇌ glycerol teichoic acid (n=45), linked, glucose substituted + Undecaprenyl phosphate in the cytosol. Teichoic acid glucose substituted export, no gene assigned.
- Peptidoglycan polymer (n-1 subunits) + Prenol-45n teichoic acid ⇌ glycerol teichoic acid (n=45), linked, unsubstituted + Undecaprenyl phosphate in the cytosol. Teichoic acid unsubstituted export, no gene assigned.
- Prenol-45n teichoic acid + 45 UDPglucose ⇌ 45 proton + Prenol-45n teichoic acid-glucose substituted + 45 UDP in the cytosol. Polyglycerol-phosphate alpha-glucosyltransferase, no gene assigned.
- Ethanolamine → Acetaldehyde + Ammonium in the cytosol. Ethanolamine ammonia-lyase (EC 4.3.1.7), encoded by (g.240096.CDS.4041 or g.240096.CDS.1779) or (g.240096.CDS.4419 or g.240096.CDS.995) or g.240096.CDS.5330.
- Acetyl-CoA + D-Glucosamine 1-phosphate → N-Acetyl-D-glucosamine 1-phosphate + Coenzyme A + proton in the cytosol. glucosamine-1-phosphate N-acetyltransferase (EC 2.3.1.157), encoded by (g.240096.CDS.5271 or g.240096.CDS.2960) and (g.240096.CDS.2960 or g.240096.CDS.5271).
- ATP + Ammonium + Undecaprenyl-diphospho-N-acetylmuramoyl-(N-acetylglucosamine)-L-alanyl-D-glutamyl-L-lysyl-D-alanyl-D-alanine → ADP + proton + hydrogenphosphate + Undecaprenyl-diphospho-N-acetylmuramoyl-(N-acetylglucosamine)-L-alanyl-D-glutaminyl-L-lysyl-D-alanyl-D-alanine in the cytosol. glutamine synthetase (uaaAgld) (EC 6.3.1.2), encoded by g.240096.CDS.3704 or g.240096.CDS.2265.
- 3-hydroxyadipyl-CoA + Nicotinamide adenine dinucleotide → 2 proton + Nicotinamide adenine dinucleotide - reduced + 3-Oxoadipyl-CoA in the cytosol. 3-hydroxybutyryl-CoA dehydrogenase (EC 1.1.1.157), no gene assigned.
- Glycerol 3-phosphate + fa6coa,Iso-C16:0 CoA Isohexadecanoyl-CoA ⇌ 1-hexadecanoyl-sn-glycerol 3-phosphate + Coenzyme A in the cytosol. Hexadecanoyl(palmitoyl)-glycerol-3-phosphate O-acyltransferase, encoded by (g.240096.CDS.3350 or g.240096.CDS.3189) and g.240096.CDS.778.
- 1,2-Diisoheptadecanoyl-sn-glycerol + UDPglucose ⇌ proton + Monoglucosyl-1,2 diisoheptadecanoylglycerol + UDP in the cytosol. isoheptadecanoyl-UDP-glucosyltransferase (monoglucosyl), encoded by g.240096.CDS.2005.
- Monoglucosyl-1,2 diisoheptadecanoylglycerol + UDPglucose ⇌ Diglucosyl-1,2 diisoheptadecanoylglycerol + proton + UDP in the cytosol. isoheptadecanoyl-UDP-glucosyltransferase (diglucosyl), encoded by g.240096.CDS.2005.
- 24 CDPglycerol + Diglucosyl-1,2 diisoheptadecanoylglycerol ⇌ 24 CMP + 24 proton + Isoheptadecanoyllipoteichoic acid (n=24), linked, unsubstituted in the cytosol. isoheptadecanoyl-lipoteichoic acid synthesis (n=24), linked, unsubstituted (EC 2.7.8.12), no gene assigned.
- Isoheptadecanoyllipoteichoic acid (n=24), linked, unsubstituted + 24 UDPglucose ⇌ 24 proton + Isoheptadecanoyllipoteichoic acid (n=24), linked, glucose substituted + 24 UDP in the cytosol. Isoheptadecanoyl-lipoteichoic acid synthesis n=24 linked glucose substituted, no gene assigned.
- 24 D-alanine + 24 ATP + Isoheptadecanoyllipoteichoic acid (n=24), linked, unsubstituted → 24 AMP + 24 Water + Isoheptadecanoyllipoteichoic acid (n=24), linked, D-alanine substituted + 24 Diphosphate in the cytosol. Isoheptadecanoyl-lipoteichoic acid synthesis n=24 unlinked D-alanine substituted, no gene assigned.
- Isoheptadecanoyllipoteichoic acid (n=24), linked, unsubstituted + 24 UDP-N-acetyl-alpha-D-glucosamine(2-) ⇌ 24 proton + Isoheptadecanoyllipoteichoic acid (n=24), linked, N-acetyl-D-glucosamine + 24 UDP in the cytosol. isoheptadecanoyl-lipoteichoic acid synthesis (n=24), linked, N-acetylglucosamine substituted (EC 2.7.8.-), encoded by g.240096.CDS.582 or g.240096.CDS.4668 or g.240096.CDS.1966.
- 1,2-Diisopentadecanoyl-sn-glycerol + UDPglucose ⇌ proton + Monoglucosyl-1,2 diisopentadecanoylglycerol + UDP in the cytosol. isopentadecanoyl-UDP-glucosyltransferase (monoglucosyl), encoded by g.240096.CDS.2005.
- Monoglucosyl-1,2 diisopentadecanoylglycerol + UDPglucose ⇌ Diglucosyl-1,2 diisopentadecanoylglycerol + proton + UDP in the cytosol. isopentadecanoyl-UDP-glucosyltransferase (diglucosyl), encoded by g.240096.CDS.2005.
- 1,2-Diisotetradecanoyl-sn-glycerol + UDPglucose ⇌ proton + Monoglucosyl-1,2 diisotetradecanoylglycerol + UDP in the cytosol. isotetradecanoyl-UDP-glucosyltransferase (monoglucosyl), encoded by g.240096.CDS.2005.
- Monoglucosyl-1,2 diisotetradecanoylglycerol + UDPglucose ⇌ Diglucosyl-1,2 diisotetradecanoylglycerol + proton + UDP in the cytosol. isotetradecanoyl-UDP-glucosyltransferase (diglucosyl), encoded by g.240096.CDS.2005.
- 1,2-Diisohexadecanoyl-sn-glycerol + UDPglucose ⇌ proton + Monoglucosyl-1,2 diisohexadecanoylglycerol + UDP in the cytosol. isohexadecanoyl-UDP-glucosyltransferase (monoglucosyl), encoded by g.240096.CDS.2005.
- Monoglucosyl-1,2 diisohexadecanoylglycerol + UDPglucose ⇌ Diglucosyl-1,2 diisohexadecanoylglycerol + proton + UDP in the cytosol. isohexadecanoyl-UDP-glucosyltransferase (diglucosyl), encoded by g.240096.CDS.2005.
- 1,2-Diacyl-sn-glycerol (ditetradecanoyl, n-C14:0) + UDPglucose ⇌ proton + Monoglucosyl-1,2 dimyristoylglycerol + UDP in the cytosol. Myristoyl-UDP-glucosyltransferase monoglucosyl, encoded by g.240096.CDS.2005.
- Monoglucosyl-1,2 dimyristoylglycerol + UDPglucose ⇌ Diglucosyl-1,2 dimyristoylglycerol + proton + UDP in the cytosol. Myristoyl-UDP-glucosyltransferase diglucosyl, encoded by g.240096.CDS.2005.
- D-Glucosamine 1-phosphate ⇌ D-Glucosamine 6-phosphate in the cytosol. phosphoglucosamine mutase (EC 5.4.2.10), encoded by g.240096.CDS.2867 or g.240096.CDS.2355.
- 1,2-Diacyl-sn-glycerol (dihexadecanoyl, n-C16:0) + UDPglucose ⇌ proton + Monoglucosyl-1,2 dipalmitoylglycerol + UDP in the cytosol. Palmitoyl-UDP-glucosyltransferase monoglucosyl, encoded by g.240096.CDS.2005.
- Monoglucosyl-1,2 dipalmitoylglycerol + UDPglucose ⇌ Diglucosyl-1,2 dipalmitoylglycerol + proton + UDP in the cytosol. Palmitoyl-UDP-glucosyltransferase diglucosyl, encoded by g.240096.CDS.2005.
- Glycerol 3-phosphate + Stearoyl-CoA (n-C18:0CoA) → 1-octadecanoyl-sn-glycerol 3-phosphate + Coenzyme A in the cytosol. Stearoyl-glycerol-3-phosphate O-acyltransferase, encoded by (g.240096.CDS.3189 or g.240096.CDS.3350) and g.240096.CDS.778.
- 1,2-Diacyl-sn-glycerol (dioctadecanoyl, n-C18:0) + UDPglucose → proton + Monoglucosyl-1,2 distearoylglycerol + UDP in the cytosol. Stearoyl-UDP-glucosyltransferase monoglucosyl, encoded by g.240096.CDS.2005.
- Monoglucosyl-1,2 distearoylglycerol + UDPglucose → Diglucosyl-1,2 distearoylglycerol + proton + UDP in the cytosol. Stearoyl-UDP-glucosyltransferase diglucosyl, encoded by g.240096.CDS.2005.
- 24 CDPglycerol + Diglucosyl-1,2 distearoylglycerol ⇌ 24 CMP + 24 proton + Stearoyllipoteichoic acid (n=24), linked, unsubstituted in the cytosol. stearoyl-lipoteichoic acid synthesis (n=24), linked, unsubstituted (EC 2.7.8.12), no gene assigned.
- Stearoyllipoteichoic acid (n=24), linked, unsubstituted + 24 UDPglucose ⇌ 24 proton + Stearoyllipoteichoic acid (n=24), linked, glucose substituted + 24 UDP in the cytosol. Stearoyl-lipoteichoic acsd synthesis n=24 linked glucose substituted, no gene assigned.
- 24 D-alanine + 24 ATP + Stearoyllipoteichoic acid (n=24), linked, unsubstituted → 24 AMP + 24 Water + 24 Diphosphate + Stearoyllipoteichoic acid (n=24), linked, D-alanine substituted in the cytosol. Stearoyl-lipoteichoic acid synthesis n=24 unlinked D-alanine substituted, no gene assigned.
- Stearoyllipoteichoic acid (n=24), linked, unsubstituted + 24 UDP-N-acetyl-alpha-D-glucosamine(2-) ⇌ 24 proton + Stearoyllipoteichoic acid (n=24), linked, N-acetyl-D-glucosamine + 24 UDP in the cytosol. stearoyl-lipoteichoic acid synthesis (n=24), linked, N-acetylglucosamine substituted (EC 2.7.8.-), encoded by g.240096.CDS.1966 or g.240096.CDS.4668 or g.240096.CDS.582.
- Glycerol 3-phosphate + Tetradecanoyl-CoA (n-C14:0CoA) ⇌ 1-tetradecanoyl-sn-glycerol 3-phosphate + Coenzyme A in the cytosol. Tetradecanoyl-CoA(myristoyl)-glycerol-3-phosphate O-acyltransferase, encoded by g.240096.CDS.778 and (g.240096.CDS.3189 or g.240096.CDS.3350).
- dTDP-4-dehydro-6-deoxy-alpha-D-glucose(2-) + L-glutamate → 2-Oxoglutarate + dTDP-4-amino-4,6-dideoxy-D-galactose in the cytosol. dTDP-4-amino-4,6-dideoxy-D-glucose transaminase (EC 2.6.1.59), encoded by g.240096.CDS.5407 or g.240096.CDS.617.
- 24 CDPglycerol + Diglucosyl-1,2 dianteisoheptadecanoylglycerol ⇌ Anteisoheptadecanoyllipoteichoic acid (n=24), linked, unsubstituted + 24 CMP + 24 proton in the cytosol. anteisoheptadecanoyl-lipoteichoic acid synthesis (n=24), linked, unsubstituted (EC 2.7.8.12), no gene assigned.
- Anteisoheptadecanoyllipoteichoic acid (n=24), linked, unsubstituted + 24 UDPglucose ⇌ Anteisoheptadecanoyllipoteichoic acid (n=24), linked, glucose substituted + 24 proton + 24 UDP in the cytosol. Anteisoheptadecanoyl-lipoteichoic acid synthesis n=24 linked glucose substituted, no gene assigned.
- Anteisoheptadecanoyllipoteichoic acid (n=24), linked, unsubstituted + 24 D-alanine + 24 ATP → Anteisoheptadecanoyllipoteichoic acid (n=24), linked, D-alanine substituted + 24 AMP + 24 Water + 24 Diphosphate in the cytosol. Anteisoheptadecanoyl-lipoteichoic acid synthesis n=24 unlinked D-alanine substituted, no gene assigned.
- Anteisoheptadecanoyllipoteichoic acid (n=24), linked, unsubstituted + 24 UDP-N-acetyl-alpha-D-glucosamine(2-) ⇌ Anteisoheptadecanoyllipoteichoic acid (n=24), linked, N-acetyl-D-glucosamine + 24 proton + 24 UDP in the cytosol. anteisoheptadecanoyl-lipoteichoic acid synthesis (n=24), linked, N-acetylglucosamine substituted (EC 2.7.8.-), encoded by g.240096.CDS.582 or g.240096.CDS.1966 or g.240096.CDS.4668.
- Myristoyllipoteichoic acid (n=24), linked, unsubstituted + 24 UDP-N-acetyl-alpha-D-glucosamine(2-) ⇌ 24 proton + Myristoyllipoteichoic acid (n=24), linked, N-acetyl-D-glucosamine + 24 UDP in the cytosol. myristoyl-lipoteichoic acid synthesis (n=24), linked, N-acetylglucosamine substituted (EC 2.7.8.-), encoded by g.240096.CDS.1966 or g.240096.CDS.4668 or g.240096.CDS.582.
- Palmitoyllipoteichoic acid (n=24), linked, unsubstituted + 24 UDP-N-acetyl-alpha-D-glucosamine(2-) ⇌ 24 proton + Palmitoyllipoteichoic acid (n=24), linked, N-acetyl-D-glucosamine + 24 UDP in the cytosol. palmitoyl-lipoteichoic acid synthesis (n=24), linked, N-acetylglucosamine substituted (EC 2.7.8.-), encoded by g.240096.CDS.582 or g.240096.CDS.1966 or g.240096.CDS.4668.
- Anteisopentadecanoyllipoteichoic acid (n=24), linked, unsubstituted + 24 UDP-N-acetyl-alpha-D-glucosamine(2-) ⇌ Anteisopentadecanoyllipoteichoic acid (n=24), linked, N-acetyl-D-glucosamine + 24 proton + 24 UDP in the cytosol. anteisopentadecanoyl-lipoteichoic acid synthesis (n=24), linked, N-acetylglucosamine substituted (EC 2.7.8.-), encoded by g.240096.CDS.582 or g.240096.CDS.4668 or g.240096.CDS.1966.
- Isotetradecanoyllipoteichoic acid (n=24), linked, unsubstituted + 24 UDP-N-acetyl-alpha-D-glucosamine(2-) ⇌ 24 proton + Isotetradecanoyllipoteichoic acid (n=24), linked, N-acetyl-D-glucosamine + 24 UDP in the cytosol. isotetradecanoyl-lipoteichoic acid synthesis (n=24), linked, N-acetylglucosamine substituted (EC 2.7.8.-), encoded by g.240096.CDS.582 or g.240096.CDS.4668 or g.240096.CDS.1966.
- Isopentadecanoyllipoteichoic acid (n=24), linked, unsubstituted + 24 UDP-N-acetyl-alpha-D-glucosamine(2-) ⇌ 24 proton + Isopentadecanoyllipoteichoic acid (n=24), linked, N-acetyl-D-glucosamine + 24 UDP in the cytosol. isopentadecanoyl-lipoteichoic acid synthesis (n=24), linked, N-acetylglucosamine substituted (EC 2.7.8.-), encoded by g.240096.CDS.582 or g.240096.CDS.4668 or g.240096.CDS.1966.
- Isohexadecanoyllipoteichoic acid (n=24), linked, unsubstituted + 24 UDP-N-acetyl-alpha-D-glucosamine(2-) ⇌ 24 proton + Isohexadecanoyllipoteichoic acid (n=24), linked, N-acetyl-D-glucosamine + 24 UDP in the cytosol. isohexadecanoyl-lipoteichoic acid synthesis (n=24), linked, N-acetylglucosamine substituted (EC 2.7.8.-), encoded by g.240096.CDS.582 or g.240096.CDS.4668 or g.240096.CDS.1966.
- proton + Nicotinamide adenine dinucleotide phosphate - reduced + UDP-N-acetyl-3-O-(1-carboxyvinyl)-D-glucosamine → Nicotinamide adenine dinucleotide phosphate + UDP-N-acetylmuramate in the cytosol. UDP-N-acetylenolpyruvoylglucosamine reductase (EC 1.1.1.158), encoded by g.240096.CDS.2491.
- L-alanine + ATP + UDP-N-acetylmuramate → ADP + proton + hydrogenphosphate + UDP-N-acetylmuramoyl-L-alanine in the cytosol. UDP-N-acetylmuramoyl-L-alanine synthetase (EC 6.3.2.8), encoded by g.240096.CDS.2987.
- ATP + D-Glutamate + UDP-N-acetylmuramoyl-L-alanine → ADP + proton + hydrogenphosphate + UDP-N-acetylmuramoyl-L-alanyl-D-glutamate in the cytosol. UDP-N-acetylmuramoyl-L-alanyl-D-glutamate synthetase (EC 6.3.2.9), encoded by g.240096.CDS.2486.
- meso-2,6-Diaminoheptanedioate + ATP + UDP-N-acetylmuramoyl-L-alanyl-D-glutamate → ADP + proton + hydrogenphosphate + UDP-N-acetylmuramoyl-L-alanyl-D-gamma-glutamyl-meso-2,6-diaminopimelate in the cytosol. UDP-N-acetylmuramoyl-L-alanyl-D-glutamyl-meso-2,6-diaminopimelate synthetase (EC 6.3.2.13), encoded by g.240096.CDS.2463.
- D-Alanyl-D-alanine + ATP + UDP-N-acetylmuramoyl-L-alanyl-D-gamma-glutamyl-meso-2,6-diaminopimelate → ADP + proton + hydrogenphosphate + UDP-N-acetylmuramoyl-L-alanyl-D-glutamyl-meso-2,6-diaminopimeloyl-D-alanyl-D-alanine in the cytosol. UDP-N-acetylmuramoyl-L-alanyl-D-glutamyl-meso-2,6-diaminopimeloyl-D-alanyl-D-alanine synthetase (EC 6.3.2.15), encoded by g.240096.CDS.1444 or g.240096.CDS.1301.
- Farnesyl diphosphate + 8 Isopentenyl diphosphate → 8 Diphosphate + Undecaprenyl diphosphate in the cytosol. Undecaprenyl diphosphate synthase (EC 2.5.1.31), encoded by g.240096.CDS.3048.
- 2-Octaprenyl-6-methoxy-1,4-benzoquinone + S-Adenosyl-L-methionine → 2-Octaprenyl-3-methyl-6-methoxy-1,4-benzoquinone + S-Adenosyl-L-homocysteine + proton in the cytosol. URFGTT (EC 2.1.1.-), encoded by g.240096.CDS.1877.